One subsystem of blankName (saracardoso/Metabolic_Models), a genome-scale metabolic model of Homo sapiens: 63 reactions and 99 genes.

1. MAR06632, EC 1.1.1.300
   NADP+ + retinol -> H+ + NADPH + retinal  (endoplasmic reticulum)
   Genes: RDH11 or DHRS9 or RDH8 or RDH10 or RDH12 or DHRS3
   KEGG R08379; MetaNetX MNXR103440 Closed in the default model.

2. MAR06647, EC 1.2.1.36
   H2O + NAD+ + retinal -> 2 H+ + NADH + retinoate  (endoplasmic reticulum)
   Genes: ALDH1A2 or ALDH1A1
   Rhea 16178, 16177; KEGG R02123; MetaNetX MNXR103412 Closed in the default model.

3. MAR06658, EC 1.14.14.1
   H+ + NADPH + O2 + retinoate -> 18-hydroxy-all-trans-retinoate + H2O + NADP+  (endoplasmic reticulum)
   Genes: CYP3A43 or CYP2D6 or CYP3A5 or CYP2C18 or CYP2E1 or CYP2J2 or CYP19A1 or CYP1B1 or CYP2C9 or CYP2C8 or CYP1A1 or CYP1A2 or CYP4B1 or CYP2U1 or CYP3A4 or CYP3A7 or CYP2C19 or CYP2S1 or CYP4F11 or CYP4Z1 or CYP4F12 or CYP4X1 or CYP4F8 or CYP2B6 or CYP2F1 or CYP2A13 or CYP2A7 or CYP2A6
   Evidence: PMID 12091498, 10823918
   KEGG R08390; MetaNetX MNXR103585

4. MAR06660
   9-cis-retinoate <-> retinoate  (endoplasmic reticulum)
   Evidence: PMID 9647871
   MetaNetX MNXR103714

5. MAR06701, EC 1.14.-.-
   H+ + NADPH + O2 + retinoate -> 4-hydroxy-all-trans-retinoate + H2O + NADP+  (endoplasmic reticulum)
   Genes: CYP26A1
   KEGG R08392

6. MAR06703, EC 1.14.-.-
   4-hydroxy-all-trans-retinoate + H+ + NADPH + O2 -> 4-oxo-all-trans-retinoate + 2 H2O + NADP+  (endoplasmic reticulum)
   Genes: CYP26B1

7. MAR08713, EC 2.4.1.17
   retinoate + UDP-glucuronate -> retinoyl-glucuronide + UDP  (endoplasmic reticulum)
   Genes: UGT1A1 or UGT1A8 or UGT1A10
   KEGG R02902; MetaNetX MNXR105100

8. MAR06649, EC 1.14.14.1
   H+ + NADPH + O2 + retinal -> 4-OH-retinal + H2O + NADP+  (endoplasmic reticulum)
   Genes: CYP1A2
   Evidence: PMID 9647871
   MetaNetX MNXR103570

9. MAR06650
   retinal -> 9-cis-retinal  (endoplasmic reticulum)
   Genes: RBP2 or RBP1
   Evidence: PMID 9647871
   MetaNetX MNXR103423

10. MAR06652, EC 1.2.1.36
   9-cis-retinal + H2O + NAD+ -> 9-cis-retinoate + 2 H+ + NADH  (endoplasmic reticulum)
   Genes: ALDH1A2 or ALDH1A1
   Evidence: PMID 11007799, 11279029, 10559215
   Rhea 42087, 42084; MetaNetX MNXR103565 Closed in the default model.

11. MAR06665, EC 1.14.-.-
   9-cis-retinoate + NADPH + O2 -> 4-oxo-9-cis-retinoate + H+ + H2O + NADP+  (endoplasmic reticulum)
   Genes: CYP26B1
   Evidence: PMID 12091498, 10823918
   MetaNetX MNXR103583

12. MAR06669, EC 2.4.1.17
   4-oxo-9-cis-retinoate + UDP-glucuronate -> 4-oxo-9-cis-retinoyl-beta-glucuronide + UDP  (endoplasmic reticulum)
   Genes: UGT2B10 or UGT2A3 or UGT2B28 or UGT3A1 or UGT2B4 or UGT1A6 or UGT3A2 or UGT2B7 or UGT2A1 or UGT2B15 or UGT2B17 or UGT2B11 or UGT1A5 or UGT1A9 or UGT1A1 or UGT1A8 or UGT1A10 or UGT1A3 or UGT1A7 or UGT1A4
   Evidence: PMID 8295481
   MetaNetX MNXR103628

13. MAR06654, EC 1.14.14.1
   9-cis-retinal + H+ + NADPH + O2 -> 4-OH-9-cis-retinal + H2O + NADP+  (endoplasmic reticulum)
   Genes: CYP1A2
   Evidence: PMID 9647871
   MetaNetX MNXR103568

14. MAR06656, EC 1.14.14.1
   4-OH-9-cis-retinal + H+ + NADPH + O2 -> 4-oxo-9-cis-retinal + 2 H2O + NADP+  (endoplasmic reticulum)
   Genes: CYP1A2

15. MAR06673
   13-cis-retinal <-> retinal  (endoplasmic reticulum)
   Evidence: PMID 9647871
   MetaNetX MNXR103713

16. MAR06633, EC 1.1.1.1, 1.1.1.105
   NAD+ + retinol -> H+ + NADH + retinal  (endoplasmic reticulum)
   Genes: HSD17B6 or RDH5 or ADHFE1 or SDR16C5 or ADH6 or ADH1A or ADH7 or ADH1B or ADH5 or ADH4 or ADH1C
   KEGG R02124; MetaNetX MNXR103439

17. MAR06636, EC 3.1.1.1, 3.1.1.3
   H2O + retinyl-ester -> H+ + retinol + fatty acid pool  (cytosol)
   Genes: PNPLA4 or LIPE or PNPLA3 or LIPG or AADAC or DAGLA or RBP4 or CES5A or DAGLB or LIPC or CEL or CES3 or CES2 or PNLIP or PNPLA2 or LIPF or PNLIPRP1 or CES1 or PNLIPRP3 or PNLIPRP2 Closed in the default model.

18. MAR06630, EC 1.1.1.300
   NADP+ + retinol -> H+ + NADPH + retinal  (cytosol)
   Genes: RDH11 or DHRS9 or RDH8 or RDH10 or RDH12 or DHRS3
   KEGG R08379; MetaNetX MNXR103440 Closed in the default model.

19. MAR06646, EC 1.2.1.36
   H2O + NAD+ + retinal -> 2 H+ + NADH + retinoate  (cytosol)
   Genes: ALDH1A2 or ALDH1A1
   Rhea 16178, 16177; KEGG R02123; MetaNetX MNXR103412 Closed in the default model.

20. MAR06657, EC 1.14.14.1
   H+ + NADPH + O2 + retinoate -> 18-hydroxy-all-trans-retinoate + H2O + NADP+  (cytosol)
   Genes: CYP3A43 or CYP2D6 or CYP3A5 or CYP2C18 or CYP2E1 or CYP2J2 or CYP19A1 or CYP1B1 or CYP2C9 or CYP2C8 or CYP1A1 or CYP1A2 or CYP4B1 or CYP2U1 or CYP3A4 or CYP3A7 or CYP2C19 or CYP2S1 or CYP4F11 or CYP4Z1 or CYP4F12 or CYP4X1 or CYP4F8 or CYP2B6 or CYP2F1 or CYP2A13 or CYP2A7 or CYP2A6
   Evidence: PMID 12091498, 10823918
   KEGG R08390; MetaNetX MNXR103585

21. MAR06700, EC 1.14.-.-
   H+ + NADPH + O2 + retinoate -> 4-hydroxy-all-trans-retinoate + H2O + NADP+  (cytosol)
   Genes: CYP26A1
   KEGG R08392

22. MAR06702, EC 1.14.-.-
   4-hydroxy-all-trans-retinoate + H+ + NADPH + O2 -> 4-oxo-all-trans-retinoate + 2 H2O + NADP+  (cytosol)
   Genes: CYP26B1

23. MAR08698
   2 H+ + NADPH + retinoate -> H2O + NADP+ + retinal  (cytosol)
   MetaNetX MNXR103413 Closed in the default model.

24. MAR06648, EC 1.14.14.1
   H+ + NADPH + O2 + retinal -> 4-OH-retinal + H2O + NADP+  (cytosol)
   Genes: CYP1A2
   Evidence: PMID 9647871
   MetaNetX MNXR103569

25. MAR06651
   retinal -> 11-cis-retinal  (cytosol)
   Genes: RBP2 or RBP1
   KEGG R02126; MetaNetX MNXR103422 Closed in the default model.

26. MAR06638, EC 1.1.1.105
   11-cis-retinal + H+ + NADH -> 11-cis-retinol + NAD+  (cytosol)
   Genes: HSD17B6 or RDH5 or RDH16 or RLBP1 or DHRS4 or SDR16C5 or DHRS4L2 or RBP3
   Rhea 42063, 42060; KEGG R03048; MetaNetX MNXR107910 Closed in the default model.

27. MAR08711
   11-cis-retinol <-> retinol  (cytosol)
   KEGG R02369; MetaNetX MNXR104002

28. MAR06631, EC 1.1.1.1, 1.1.1.105
   NAD+ + retinol -> H+ + NADH + retinal  (cytosol)
   Genes: HSD17B6 or RDH5 or ADHFE1 or SDR16C5 or ADH6 or ADH1A or ADH7 or ADH1B or ADH5 or ADH4 or ADH1C
   KEGG R02124; MetaNetX MNXR103439 Closed in the default model.

29. MAR06690
   APE + H+ + H2O <-> PE-LD pool + retinal  (cytosol)

30. MAR06691
   A2PE-H2 + H2O <-> APE + H+ + retinal  (cytosol)

31. MAR08702
   9-cis-retinal <-> retinal  (cytosol)
   MetaNetX MNXR103423

32. MAR06634, EC 1.14.-.-
   NADPH + O2 + retinol -> 4-oxoretinol + H+ + H2O + NADP+  (cytosol)
   Genes: CYP26A1

33. MAR06641, EC 1.14.-.-
   H+ + NADPH + O2 + retinol -> 4-hydroxyvitamin A1 + H2O + NADP+  (cytosol)
   Genes: CYP26B1
   Evidence: PMID 9581846
   MetaNetX MNXR103582

34. MAR06643
   retinol -> 9-cis-retinol  (cytosol)
   Genes: RBP2 or RBP1

35. MAR06645
   retinol -> 13-cis-retinol  (cytosol)
   Genes: RBP2 or RBP1 Closed in the default model.

36. MAR08709, EC 1.1.1.105
   11-cis-retinal + H+ + NADPH -> 11-cis-retinol + NADP+  (cytosol)
   Genes: HSD17B6 or RDH5 or RDH16 or RLBP1 or DHRS4 or SDR16C5 or DHRS4L2 or RBP3
   Rhea 54915, 54912; KEGG R08380; MetaNetX MNXR96890 Closed in the default model.

37. MAR08700
   H+ + NADPH + O2 + retinoate -> 4-hydroxyretinoic acid + H2O + NADP+  (cytosol)
   Genes: CYP2J2 or CYP2C9 or CYP2C8
   KEGG R08392; MetaNetX MNXR103421 Closed in the default model.

38. MAR06637, EC 3.1.1.64
   H2O + retinyl-ester -> 11-cis-retinol + H+ + fatty acid pool  (cytosol)
   Genes: RPE65
   KEGG R08388; MetaNetX MNXR111933 Closed in the default model.

39. MAR06642, EC 1.14.-.-
   H+ + NADPH + O2 + retinol -> 4-hydroxyvitamin A1 + H2O + NADP+  (endoplasmic reticulum)
   Genes: CYP26B1
   Evidence: PMID 9581846
   MetaNetX MNXR103582

40. MAR06644, EC 1.1.1.105
   9-cis-retinal + H+ + NADH -> 9-cis-retinol + NAD+  (cytosol)
   Genes: HSD17B6 or RDH5 or RDH16 or RLBP1 or DHRS4 or SDR16C5 or DHRS4L2 or RBP3
   Rhea 42055, 42052; KEGG R08382 Closed in the default model.

41. MAR06653, EC 1.14.14.1
   9-cis-retinal + H+ + NADPH + O2 -> 4-OH-9-cis-retinal + H2O + NADP+  (cytosol)
   Genes: CYP1A2
   Evidence: PMID 9647871
   MetaNetX MNXR103567

42. MAR06655, EC 1.14.14.1
   4-OH-9-cis-retinal + H+ + NADPH + O2 -> 4-oxo-9-cis-retinal + 2 H2O + NADP+  (cytosol)
   Genes: CYP1A2

43. MAR06659
   9-cis-retinoate -> retinoate  (cytosol)
   Evidence: PMID 9647871
   MetaNetX MNXR103714 Closed in the default model.

44. MAR06664, EC 1.14.-.-
   9-cis-retinoate + NADPH + O2 -> 4-oxo-9-cis-retinoate + H+ + H2O + NADP+  (cytosol)
   Genes: CYP26B1
   Evidence: PMID 12091498, 10823918
   MetaNetX MNXR103583

45. MAR06668, EC 2.4.1.17
   4-oxo-9-cis-retinoate + UDP-glucuronate <-> 4-oxo-9-cis-retinoyl-beta-glucuronide + UDP  (cytosol)
   Genes: UGT2B10 or UGT2A3 or UGT2B28 or UGT3A1 or UGT2B4 or UGT1A6 or UGT3A2 or UGT2B7 or UGT2A1 or UGT2B15 or UGT2B17 or UGT2B11 or UGT1A5 or UGT1A9 or UGT1A1 or UGT1A8 or UGT1A10 or UGT1A3 or UGT1A7 or UGT1A4
   Evidence: PMID 8295481

46. MAR06672
   13-cis-retinal -> retinal  (cytosol)
   Evidence: PMID 9647871
   MetaNetX MNXR103713 Closed in the default model.

47. MAR06674, EC 1.2.1.36
   13-cis-retinal + H2O + NAD+ -> 2 H+ + NADH + retinoate  (endoplasmic reticulum)
   Genes: ALDH1A2 or ALDH1A1
   Evidence: PMID 10559215
   MetaNetX MNXR103783 Closed in the default model.

48. MAR06675, EC 1.2.1.36
   13-cis-retinal + H2O + NAD+ <-> 13-cis-retinoate + 2 H+ + NADH  (cytosol)
   Genes: ALDH1A2 or ALDH1A1
   Evidence: PMID 10559215, 11007799
   MetaNetX MNXR103414

49. MAR06661
   13-cis-retinoate -> retinoate  (cytosol)
   Genes: GSTM1
   Evidence: PMID 9647871 Closed in the default model.

50. MAR06679, EC 2.4.1.17
   13-cis-retinoate + UDP-glucuronate -> 13-cis-retinoyl-glucuronide + UDP  (cytosol)
   Genes: UGT2B10 or UGT2A3 or UGT2B28 or UGT3A1 or UGT2B4 or UGT1A6 or UGT3A2 or UGT2B7 or UGT2A1 or UGT2B15 or UGT2B17 or UGT2B11 or UGT1A5 or UGT1A9 or UGT1A1 or UGT1A8 or UGT1A10 or UGT1A3 or UGT1A7 or UGT1A4
   Evidence: PMID 10702251

51. MAR06687, EC 1.14.-.-
   13-cis-retinoate + H+ + NADPH + O2 -> 5,8-epoxy-13-cis-retinoate + H2O + NADP+  (cytosol)
   Genes: CYP26B1
   Evidence: PMID 11221542
   MetaNetX MNXR103639

52. MAR06676, EC 1.2.1.36
   13-cis-retinal + H2O + NAD+ -> 13-cis-retinoate + 2 H+ + NADH  (endoplasmic reticulum)
   Genes: ALDH1A2 or ALDH1A1
   Evidence: PMID 10559215, 11007799
   MetaNetX MNXR103414 Closed in the default model.

53. MAR06662
   13-cis-retinoate -> retinoate  (endoplasmic reticulum)
   Evidence: PMID 9647871
   MetaNetX MNXR103424 Closed in the default model.

54. MAR06680, EC 2.4.1.17
   13-cis-retinoate + UDP-glucuronate -> 13-cis-retinoyl-beta-D-glucuronide + UDP  (endoplasmic reticulum)
   Genes: UGT2B10 or UGT2A3 or UGT2B28 or UGT3A1 or UGT2B4 or UGT1A6 or UGT3A2 or UGT2B7 or UGT2A1 or UGT2B15 or UGT2B17 or UGT2B11 or UGT1A5 or UGT1A9 or UGT1A1 or UGT1A8 or UGT1A10 or UGT1A3 or UGT1A7 or UGT1A4
   Evidence: PMID 10702251

55. MAR06682, EC 1.14.-.-
   13-cis-retinoate + H+ + NADPH + O2 -> 4-oxo-13-cis-retinoate + H2O + NADP+  (endoplasmic reticulum)
   Genes: CYP26B1
   Evidence: PMID 12091498, 10823918
   MetaNetX MNXR103584

56. MAR08717, EC 2.4.1.17
   13-cis-retinoate + UDP-glucuronate -> 13-cis-retinoyl-glucuronide + UDP  (endoplasmic reticulum)
   Genes: UGT1A1 or UGT1A8 or UGT1A10
   MetaNetX MNXR105101 Closed in the default model.

57. MAR06677, EC 1.14.-.-
   13-cis-retinal + H+ + NADPH + O2 -> 4-OH-13-cis-retinal + H2O + NADP+  (cytosol)
   Genes: CYP26A1
   Evidence: PMID 9647871
   MetaNetX MNXR103566

58. MAR06678, EC 1.14.-.-
   13-cis-retinal + H+ + NADPH + O2 -> 4-OH-13-cis-retinal + H2O + NADP+  (endoplasmic reticulum)
   Genes: CYP26A1
   Evidence: PMID 9647871
   MetaNetX MNXR103566

59. MAR06692
   A2PE-H2 + FAD <-> A2PE + FADH2  (cytosol)

60. MAR06693
   A2PE + H2O <-> H+ + N-retinylidene-N-retinylethanolamine + phosphatidate-LD-PE pool  (cytosol)

61. MAR08697, EC 3.1.6.14
   beta-carotene + O2 -> 2 retinal  (cytosol)
   Genes: BCO1
   KEGG R00032; MetaNetX MNXR96222

62. MAR08699
   13-cis-retinal + H2O + NADP+ -> 13-cis-retinoate + 2 H+ + NADPH  (cytosol)
   MetaNetX MNXR103415 Closed in the default model.

63. MAR08710, EC 1.1.1.315
   13-cis-retinal + H+ + NADH -> 13-cis-retinol + NAD+  (cytosol)
   Genes: RDH5
   Rhea 42059, 42056; MetaNetX MNXR103443 Closed in the default model.

Genes: RDH11, DHRS9, RDH8, RDH10, RDH12, DHRS3, HSD17B6, RDH5, ADHFE1, SDR16C5, ADH6, ADH1A, ADH7, ADH1B, ADH5, ADH4, ADH1C, CYP26A1, PNPLA4, LIPE, PNPLA3, LIPG, AADAC, DAGLA, RBP4, CES5A, DAGLB, LIPC, CEL, CES3, CES2, PNLIP, PNPLA2, LIPF, PNLIPRP1, CES1, PNLIPRP3, PNLIPRP2, RPE65, RDH16, RLBP1, DHRS4, DHRS4L2, RBP3, CYP26B1, RBP2, RBP1, ALDH1A2, ALDH1A1, CYP1A2, CYP3A43, CYP2D6, CYP3A5, CYP2C18, CYP2E1, CYP2J2, CYP19A1, CYP1B1, CYP2C9, CYP2C8, CYP1A1, CYP4B1, CYP2U1, CYP3A4, CYP3A7, CYP2C19, CYP2S1, CYP4F11, CYP4Z1, CYP4F12, CYP4X1, CYP4F8, CYP2B6, CYP2F1, CYP2A13, CYP2A7, CYP2A6, GSTM1, UGT2B10, UGT2A3, UGT2B28, UGT3A1, UGT2B4, UGT1A6, UGT3A2, UGT2B7, UGT2A1, UGT2B15, UGT2B17, UGT2B11, UGT1A5, UGT1A9, UGT1A1, UGT1A8, UGT1A10, UGT1A3, UGT1A7, UGT1A4, BCO1

Subsystem: Retinol metabolism